One subsystem of AGORA2 Cutibacterium acnes HL082PA2, a genome-scale metabolic model of Cutibacterium acnes HL082PA2, version 2.01: 20 reactions and 10 genes.

1. S-adenosylmethione:2-demthylmenaquinole methyltransferase (menaquinone 8), EC 2.1.1.163
   2-Demethylmenaquinol 8 + S-Adenosyl-L-methionine → S-Adenosyl-L-homocysteine + H+ + Menaquinol 8  (cytosol)

2. S-adenosylmethione:2-demthylmenaquinone methyltransferase (menaquinone 8)
   2-Demethylmenaquinone 8 + S-Adenosyl-L-methionine ⇌ S-Adenosyl-L-homocysteine + H+ + Menaquinone 8  (cytosol)
   Genes: 765121.3.2286.peg

3. Chorismate pyruvate lyase, EC 4.1.3.40
   chorismate → 4-hydroxybenzoate + Pyruvate  (cytosol)

4. Hydroxybenzoate octaprenyltransferase, EC 2.5.1.39
   4-hydroxybenzoate + all-trans-Octaprenyl diphosphate → 3-Octaprenyl-4-hydroxybenzoate + Diphosphate  (cytosol)

5. Octaprenyl-hydroxybenzoate decarboxylase, EC 4.1.1.-
   3-Octaprenyl-4-hydroxybenzoate + H+ → 2-Octaprenylphenol + CO2  (cytosol)

6. 2-Octaprenylphenol hydroxylase (anaerobic)
   2-Octaprenylphenol + 2 ATP + 3 H2O + NAD+ → 2-Octaprenyl-6-hydroxyphenol + 2 ADP + 3 H+ + NADH + 2 phosphate  (cytosol)

7. 2-octaprenyl-6-hydroxyphenol methylase, EC 2.1.1.222, 2.1.1.64
   2-Octaprenyl-6-hydroxyphenol + S-Adenosyl-L-methionine → 2-Octaprenyl-6-methoxyphenol + S-Adenosyl-L-homocysteine + H+  (cytosol)

8. 2-octaprenyl-6-methoxyphenol hydroxylase (anaerobic), EC 1.14.13.-
   2-Octaprenyl-6-methoxyphenol + 2 ATP + 3 H2O + NAD+ → 2-Octaprenyl-6-methoxy-1,4-benzoquinol + 2 ADP + 3 H+ + NADH + 2 phosphate  (cytosol)

9. 2-Octaprenyl-6-methoxy-benzoquinol methylase, EC 2.1.1.201
   2-Octaprenyl-6-methoxy-1,4-benzoquinol + S-Adenosyl-L-methionine → 2-Octaprenyl-3-methyl-6-methoxy- 1,4-benzoquinol + S-Adenosyl-L-homocysteine + H+  (cytosol)

10. 2-Octaprenyl-3-methyl-6-methoxy-1,4-benzoquinol hydroxylase (anaerobic), EC 1.14.13.-
   2-Octaprenyl-3-methyl-6-methoxy- 1,4-benzoquinol + 2 ATP + 3 H2O + NAD+ → 2-Octaprenyl-3-methyl-5-hydroxy-6-methoxy-1,4-benzoquinol + 2 ADP + 3 H+ + NADH + 2 phosphate  (cytosol)

11. 3-Dimethylubiquinonol 3-methyltransferase, EC 2.1.1.64
   2-Octaprenyl-3-methyl-5-hydroxy-6-methoxy-1,4-benzoquinol + S-Adenosyl-L-methionine → S-Adenosyl-L-homocysteine + H+ + Ubiquinol-8  (cytosol)

12. isochorismate synthase, EC 5.4.99.6
   chorismate ⇌ Isochorismate  (cytosol)
   Genes: 765121.3.791.peg

13. 2-succinyl-5-enolpyruvyl-6-hydroxy-3-cyclohexene-1-carboxylic-acid synthase, EC 2.2.1.9
   2-Oxoglutarate + H+ + Isochorismate → 2-Succinyl-5-enolpyruvyl-6-hydroxy-3-cyclohexene-1-carboxylate + CO2  (cytosol)
   Genes: 765121.3.792.peg

14. 2-succinyl-6-hydroxy-2,4-cyclohexadiene-1-carboxylate synthase, EC 4.2.99.20
   2-Succinyl-5-enolpyruvyl-6-hydroxy-3-cyclohexene-1-carboxylate → 2-Succinyl-6-hydroxy-2,4-cyclohexadiene-1-carboxylate + Pyruvate  (cytosol)

15. O-succinylbenzoate-CoA synthase, EC 4.2.1.-
   2-Succinyl-6-hydroxy-2,4-cyclohexadiene-1-carboxylate → H2O + o-Succinylbenzoate  (cytosol)
   Genes: 765121.3.793.peg

16. o-succinylbenzoate-CoA ligase, EC 6.2.1.26
   ATP + CoA + o-Succinylbenzoate → AMP + Diphosphate + O-Succinylbenzoyl-CoA  (cytosol)
   Genes: 765121.3.789.peg or 765121.3.2299.peg

17. 1,4-dihydroxy-2-naphthoyl-CoA synthase
   H+ + O-Succinylbenzoyl-CoA → 1,4-Dihydroxy-2-naphthoyl-CoA + H2O  (cytosol)
   Genes: HMPREF9619_RS07205

18. 1,4-dihydroxy-2-naphthoyl-CoA hydrolase
   1,4-Dihydroxy-2-naphthoyl-CoA + H2O → CoA + 1,4-Dihydroxy-2-naphthoate + H+  (cytosol)
   Genes: 765121.3.888.peg

19. 1,4-dihydroxy-2-naphthoate octaprenyltransferase
   1,4-Dihydroxy-2-naphthoate + all-trans-Octaprenyl diphosphate → 2-Demethylmenaquinone 8 + CO2 + H+ + Diphosphate  (cytosol)
   Genes: 765121.3.255.peg

20. naphthoate synthase, EC 4.1.3.36
   O-Succinylbenzoyl-CoA → CoA + 1,4-Dihydroxy-2-naphthoate  (cytosol)
   Genes: 765121.3.788.peg

Subsystem: Ubiquinone and other terpenoid-quinone biosynthesis